Path2Models BMID000000141245: Tyrosine metabolism
Organism: Acidilobus saccharovorans (strain DSM 16705 / VKM B-2471 / 345-15)
11 reactions and 10 genes.
The model assigns no subsystems; reactions are grouped by the KEGG pathway of their KEGG reaction, so a group may be only a fragment of its pathway. Arrows are two-way because the pipeline did not curate directions.

1. 3,4-Dihydroxy-L-phenylalanine carboxy-lyase, EC 4.1.1.25, 4.1.1.28
   H(+) + L-dopa zwitterion ⇌ CO(2) + dopamine  (intracellular)
   Genes: mfnA

2. L-tyrosine carboxy-lyase (tyramine-forming), EC 4.1.1.25, 4.1.1.28
   H(+) + L-tyrosine zwitterion ⇌ CO(2) + tyramine  (intracellular)
   Genes: mfnA or MetaCyc_GH9G_1008_MONOMER

3. L-tyrosine:2-oxoglutarate aminotransferase, EC 2.6.1.1, 2.6.1.5, 2.6.1.57, 2.6.1.9
   2-oxoglutarate + L-tyrosine zwitterion ⇌ 3-(4-hydroxyphenyl)pyruvate + L-glutamate  (intracellular)
   Genes: ASAC_RS03140 or ASAC_RS04145

4. L-Tyrosine:oxygen oxidoreductase (deaminating), EC 1.4.3.2
   H(+) + H2O + dioxygen + L-tyrosine zwitterion ⇌ H(+) + NH4(+) + 3-(4-hydroxyphenyl)pyruvate + hydrogen peroxide  (intracellular)
   Genes: ASAC_RS03140 or ASAC_RS04145

5. L-tyrosine:pyruvate aminotransferase, EC 2.6.1.58
   pyruvate + L-tyrosine zwitterion ⇌ 3-(4-hydroxyphenyl)pyruvate + L-alanine zwitterion  (intracellular)
   Genes: ASAC_RS03140 or ASAC_RS04145

6. 4-fumarylacetoacetate fumarylhydrolase, EC 3.7.1.2
   H2O + 4-fumarylacetoacetate(2-) ⇌ H(+) + acetoacetate + fumarate(2-)  (intracellular)
   Genes: MetaCyc_GH9G_588_MONOMER

7. 3,4-dihydroxyphenylethyleneglycol:NAD+ oxidoreductase, EC 1.1.1.1
   3,4-dihydroxyphenylethyleneglycol + NAD(+) ⇌ H(+) + NADH(2-) + 3,4-dihydroxymandelaldehyde  (intracellular)
   Genes: MetaCyc_GH9G_652_MONOMER or MetaCyc_GH9G_722_MONOMER or MetaCyc_GH9G_1077_MONOMER

8. 3,4-Dihydroxymandelaldehyde:NAD+ oxidoreductase, EC 1.2.1.3, 1.2.1.5
   H(+) + H(+) + NADH(2-) + 3,4-dihydroxymandelate ⇌ 3,4-dihydroxymandelaldehyde + H2O + NAD(+)  (intracellular)
   Genes: MetaCyc_GH9G_765_MONOMER or MetaCyc_GH9G_804_MONOMER

9. 4-Hydroxyphenylethanol:NAD+ oxidoreductase, EC 1.1.1.1, 1.1.1.90
   H(+) + NADH(2-) + (4-hydroxyphenyl)acetaldehyde ⇌ 2-(4-hydroxyphenyl)ethanol + NAD(+)  (intracellular)
   Genes: MetaCyc_GH9G_652_MONOMER or MetaCyc_GH9G_722_MONOMER or MetaCyc_GH9G_1077_MONOMER

10. 3,4-Dihydroxyphenylacetaldehyde:NAD+ oxidoreductase, EC 1.2.1.29, 1.2.1.3, 1.2.1.5
   2 H(+) + NADH(2-) + (3,4-dihydroxyphenyl)acetate ⇌ 3,4-dihydroxyphenylacetaldehyde + H2O + NAD(+)  (intracellular)
   Genes: MetaCyc_GH9G_765_MONOMER or MetaCyc_GH9G_804_MONOMER

11. 3-Methoxy-4-hydroxyphenylglycolaldehyde:NAD+ oxidoreductase, EC 1.2.1.3, 1.2.1.5
   2 H(+) + NADH(2-) + vanillylmandelate ⇌ 3-methoxy-4-hydroxyphenylglycolaldehyde + H2O + NAD(+)  (intracellular)
   Genes: MetaCyc_GH9G_765_MONOMER or MetaCyc_GH9G_804_MONOMER

Genes: mfnA, ASAC_RS03140, ASAC_RS04145, MetaCyc_GH9G_1008_MONOMER, MetaCyc_GH9G_652_MONOMER, MetaCyc_GH9G_722_MONOMER, MetaCyc_GH9G_1077_MONOMER, MetaCyc_GH9G_765_MONOMER, MetaCyc_GH9G_804_MONOMER, MetaCyc_GH9G_588_MONOMER